Pathway: Metabolic pathways - Olivibacter sp. LS-1 (part 6 of 7)
KEGG pathway oli01100
Organism: Olivibacter sp. LS-1 (Prokaryotes > Bacteria > Bacteroidota > Olivibacter)
Projected from a reference pathway through KEGG orthologs, so not all of it need apply to this organism.

## Further reactions
- Folate <=> Tetrahydrofolate. Tetrahydrofolate + 2 NADP+ <=> Folate + 2 NADPH + 2 H+ (R00940, EC 1.5.1.3). Catalysed by dihydrofolate reductase: FKG96_12665.
- Dihydrofolate <=> Folate. Dihydrofolate + NADP+ <=> Folate + NADPH + H+ (R02236, EC 1.5.1.3). Catalysed by dihydrofolate reductase: FKG96_12665.
- L-Methionine <=> Methanethiol. O-Acetyl-L-homoserine + Methanethiol <=> L-Methionine + Acetate (R00651, EC 2.5.1.49). Catalysed by O-acetylhomoserine (thiol)-lyase: FKG96_14690.
- AMP <=> Adenine. AMP + H2O <=> Adenine + D-Ribose 5-phosphate (R00182, EC 3.2.2.4). Catalysed by AMP nucleosidase: FKG96_12045.
- Adenosine <=> Adenine. Adenosine + Orthophosphate <=> Adenine + alpha-D-Ribose 1-phosphate (R01561, EC 2.4.2.1). Catalysed by purine-nucleoside phosphorylase: FKG96_25320.
- AMP <=> Adenine. AMP + Diphosphate <=> Adenine + 5-Phospho-alpha-D-ribose 1-diphosphate (R00190, EC 2.4.2.7). Catalysed by adenine phosphoribosyltransferase: FKG96_08270.
- ATP <=> 3',5'-Cyclic AMP. ATP <=> 3',5'-Cyclic AMP + Diphosphate (R00089, EC 4.6.1.1). Catalysed by adenylate cyclase: FKG96_08325, FKG96_18825.
- 3',5'-Cyclic AMP <=> AMP. 3',5'-Cyclic AMP + H2O <=> AMP (R00191, EC 3.1.4.53). Catalysed by 3',5'-cyclic-AMP phosphodiesterase: FKG96_10145, FKG96_21455.
- dATP <=> dADP. dATP + Pyruvate <=> dADP + Phosphoenolpyruvate (R01138, EC 2.7.1.40). Catalysed by pyruvate kinase: pyk.
- dADP <=> dAMP. ATP + dAMP <=> ADP + dADP (R01547, EC 2.7.4.3). Catalysed by adenylate kinase: FKG96_24310.
- dAMP <=> Deoxyadenosine. dAMP + H2O <=> Deoxyadenosine + Orthophosphate (R02088, EC 3.1.3.5). Catalysed by 5'-nucleotidase: FKG96_14830; 5'/3'-nucleotidase: surE.
- Deoxyadenosine <=> Adenine. Deoxyadenosine + Orthophosphate <=> Adenine + 2-Deoxy-D-ribose 1-phosphate (R02557, EC 2.4.2.1). Catalysed by purine-nucleoside phosphorylase: FKG96_25320.
- dAMP <=> Deoxyadenosine. ATP + Deoxyadenosine <=> ADP + dAMP (R02089, EC 2.7.1.76). Catalysed by deoxyadenosine/deoxycytidine kinase: FKG96_15090.
- L-Methionine <=> L-Methionine S-oxide. L-Methionine + Thioredoxin disulfide + H2O <=> L-Methionine S-oxide + Thioredoxin (R02025, EC 1.8.4.14). Catalysed by L-methionine (R)-S-oxide reductase: FKG96_12985.
- Cob(I)yrinate a,c diamide <=> Adenosyl cobyrinate a,c diamide. Cob(I)yrinate a,c diamide + ATP <=> Adenosyl cobyrinate a,c diamide + Triphosphate (R05220, EC 2.5.1.17). Catalysed by cob(I)alamin adenosyltransferase: FKG96_15100.
- 1-(5'-Phosphoribosyl)-5-amino-4-imidazolecarboxamide <=> 5-Amino-4-imidazolecarboxyamide. 1-(5'-Phosphoribosyl)-5-amino-4-imidazolecarboxamide + Diphosphate <=> 5-Amino-4-imidazolecarboxyamide + 5-Phospho-alpha-D-ribose 1-diphosphate (R04378, EC 2.4.2.7). Catalysed by adenine phosphoribosyltransferase: FKG96_08270.
- Hypoxanthine <=> Deoxyinosine. Deoxyinosine + Orthophosphate <=> Hypoxanthine + 2-Deoxy-D-ribose 1-phosphate (R02748, EC 2.4.2.1). Catalysed by purine-nucleoside phosphorylase: FKG96_25320.
- IMP <=> Hypoxanthine. IMP + Diphosphate <=> Hypoxanthine + 5-Phospho-alpha-D-ribose 1-diphosphate (R01132, EC 2.4.2.8). Catalysed by hypoxanthine phosphoribosyltransferase: hpt.
- Dimethylallyl diphosphate <=> tRNA containing 6-isopentenyladenosine. Dimethylallyl diphosphate + tRNA adenine <=> Diphosphate + tRNA containing 6-isopentenyladenosine (R01122, EC 2.5.1.75). Catalysed by tRNA dimethylallyltransferase: miaA (FKG96_05030), miaA (FKG96_09145).
- 3-Methyl-2-oxobutanoic acid <=> L-Valine. L-Valine + H2O + NAD+ <=> 3-Methyl-2-oxobutanoic acid + Ammonia + NADH + H+ (R01434, EC 1.4.1.9). Catalysed by leucine dehydrogenase: FKG96_17180.
- (S)-3-Methyl-2-oxopentanoic acid <=> L-Isoleucine. L-Isoleucine + NAD+ + H2O <=> (S)-3-Methyl-2-oxopentanoic acid + Ammonia + NADH + H+ (R02196, EC 1.4.1.9). Catalysed by leucine dehydrogenase: FKG96_17180.
- alpha-D-Glucose <=> D-Fructose (R00878, EC 5.3.1.5). Catalysed by xylose isomerase: xylA (FKG96_16965).
- D-Fructose <=> D-Fructose 6-phosphate. ATP + D-Fructose <=> ADP + D-Fructose 6-phosphate (R00760, EC 2.7.1.4). Catalysed by fructokinase: FKG96_21765.
- D-Fructose 1-phosphate <=> Glycerone phosphate. D-Fructose 1-phosphate <=> Glycerone phosphate + D-Glyceraldehyde (R02568, EC 4.1.2.13). Catalysed by fructose-bisphosphate aldolase, class II: fbaA.
- alpha-D-Glucose <=> beta-D-Glucose (R01602, EC 5.1.3.3). Catalysed by aldose 1-epimerase: FKG96_02065, FKG96_03685, FKG96_06800, FKG96_26450.
- beta-D-Glucose <=> beta-D-Glucose 6-phosphate. ATP + beta-D-Glucose <=> ADP + beta-D-Glucose 6-phosphate (R01600, EC 2.7.1.2). Catalysed by glucokinase: glk; glucokinase: FKG96_06475.
- CTP <=> CMP. CTP + H2O <=> CMP + Diphosphate (R00515, EC 3.6.1.-). Catalysed by nucleoside triphosphate pyrophosphatase: maf (FKG96_13515).
- CMP <=> Cytidine. CMP + H2O <=> Cytidine + Orthophosphate (R00511, EC 3.1.3.5). Catalysed by 5'-nucleotidase: FKG96_14830; 5'/3'-nucleotidase: surE.
- CMP <=> Cytidine. ATP + Cytidine <=> ADP + CMP (R00513, EC 2.7.1.48). Catalysed by uridine kinase: FKG96_21090.
- CMP <=> Cytidine. UTP + Cytidine <=> UDP + CMP (R00516). Catalysed by uridine kinase: FKG96_21090.
- CMP <=> Cytidine. GTP + Cytidine <=> GDP + CMP (R00517, EC 2.7.1.48). Catalysed by uridine kinase: FKG96_21090.
- CMP <=> Cytidine. dATP + Cytidine <=> dADP + CMP (R01548). Catalysed by uridine kinase: FKG96_21090.
- CMP <=> Cytidine. dGTP + Cytidine <=> dGDP + CMP (R02091). Catalysed by uridine kinase: FKG96_21090.
- CMP <=> Cytidine. dCTP + Cytidine <=> dCDP + CMP (R02371). Catalysed by uridine kinase: FKG96_21090.
- CMP <=> Cytidine. dUTP + Cytidine <=> dUDP + CMP (R02372). Catalysed by uridine kinase: FKG96_21090.
- CDP <=> CMP. ATP + CMP <=> ADP + CDP (R00512, EC 2.7.4.25). Catalysed by CMP/dCMP kinase: FKG96_13485.
- dCTP <=> dUTP. dCTP + H2O <=> dUTP + Ammonia (R02325, EC 3.5.4.13). Catalysed by dCTP deaminase: FKG96_00285.
- dUMP <=> dCMP. dCMP + H2O <=> dUMP + Ammonia (R01663, EC 3.5.4.12). Catalysed by dCMP deaminase: FKG96_08110.
- L-Serine <=> Dehydroalanine. L-Serine <=> Dehydroalanine + H2O (R00590, EC 4.3.1.17). Catalysed by L-serine dehydratase: FKG96_00305.
- L-Serine <=> L-Cysteine. L-Serine + Hydrogen sulfide <=> L-Cysteine + H2O (R00891, EC 4.2.1.22). Catalysed by cystathionine beta-synthase: FKG96_12050.
- L-Serine <=> 5,10-Methylenetetrahydromethanopterin. L-Serine + 5,6,7,8-Tetrahydromethanopterin <=> 5,10-Methylenetetrahydromethanopterin + Glycine + H2O (R09099, EC 2.1.2.1). Catalysed by glycine hydroxymethyltransferase: FKG96_02625.
- Chitin <=> N-Acetyl-D-glucosamine. Chitin + H2O <=> N-Acetyl-D-glucosamine + Chitin (R01206, EC 3.2.1.14). Catalysed by chitinase: FKG96_10885.
- Chitin <=> Chitobiose. Chitin + H2O <=> Chitobiose + Chitin (R02334, EC 3.2.1.14). Catalysed by chitinase: FKG96_10885.
- Chitobiose <=> N-Acetyl-D-glucosamine. Chitobiose + H2O <=> 2 N-Acetyl-D-glucosamine (R00022, EC 3.2.1.52). Catalysed by beta-N-acetylhexosaminidase: FKG96_00705, FKG96_00710; hexosaminidase: FKG96_00090, FKG96_00120, FKG96_02365, FKG96_16085.
- Uroporphyrinogen I <=> Coproporphyrinogen I. Uroporphyrinogen I <=> Coproporphyrinogen I + 4 CO2 (R04972, EC 4.1.1.37). Catalysed by uroporphyrinogen decarboxylase: hemE.
- Protoporphyrin <=> Magnesium protoporphyrin. ATP + Protoporphyrin + Magnesium cation + H2O <=> ADP + Orthophosphate + Magnesium protoporphyrin + 2 H+ (R03877, EC 6.6.1.1). Catalysed by magnesium chelatase subunit I: FKG96_02860.
- Heme <=> Heme O. Heme + H2O + trans,trans-Farnesyl diphosphate <=> Heme O + Diphosphate (R07411, EC 2.5.1.141). Catalysed by heme o synthase: cyoE (FKG96_04730).
- Heme O <=> Heme A. Heme O + H2O + 2 Acceptor <=> Heme A + 2 Reduced acceptor (R07412, EC 1.17.99.9). Catalysed by heme a synthase: FKG96_04725.
- Hydroxyproline <=> L-1-Pyrroline-3-hydroxy-5-carboxylate. Hydroxyproline + NAD+ <=> L-1-Pyrroline-3-hydroxy-5-carboxylate + NADH + H+ (R03291, EC 1.5.1.2). Catalysed by pyrroline-5-carboxylate reductase: proC.
- Hydroxyproline <=> L-1-Pyrroline-3-hydroxy-5-carboxylate. Hydroxyproline + NADP+ <=> L-1-Pyrroline-3-hydroxy-5-carboxylate + NADPH + H+ (R03293, EC 1.5.1.2). Catalysed by pyrroline-5-carboxylate reductase: proC.
- alpha-D-Ribose 1-phosphate <=> D-Ribose 5-phosphate (R01057, EC 5.4.2.2). Catalysed by phosphoglucomutase: FKG96_06960.
- UMP <=> UTP. UTP + H2O <=> UMP + Diphosphate (R00662, EC 3.6.1.-). Catalysed by nucleoside triphosphate pyrophosphatase: maf.
- UMP <=> Uridine. UMP + H2O <=> Uridine + Orthophosphate (R00963, EC 3.1.3.5). Catalysed by 5'-nucleotidase: FKG96_14830; 5'/3'-nucleotidase: surE.
- UMP <=> Uracil. UMP + Diphosphate <=> Uracil + 5-Phospho-alpha-D-ribose 1-diphosphate (R00966, EC 2.4.2.9). Catalysed by uracil phosphoribosyltransferase: FKG96_00395; pyrimidine operon attenuation protein / uracil phosphoribosyltransferase: FKG96_02680, pyrR (FKG96_08185).
- UMP <=> Uridine. UTP + Uridine <=> UDP + UMP (R00967). Catalysed by uridine kinase: FKG96_21090.
- UMP <=> Uridine. GTP + Uridine <=> GDP + UMP (R00968, EC 2.7.1.48). Catalysed by uridine kinase: FKG96_21090.
- UMP <=> Uridine. ITP + Uridine <=> IDP + UMP (R00970). Catalysed by uridine kinase: FKG96_21090.
- UMP <=> Uridine. dGTP + Uridine <=> dGDP + UMP (R01880). Catalysed by uridine kinase: FKG96_21090.
- UMP <=> Uridine. dTTP + Uridine <=> dTDP + UMP (R02097). Catalysed by uridine kinase: FKG96_21090.
- UMP <=> Uridine. dCTP + Uridine <=> dCDP + UMP (R02327). Catalysed by uridine kinase: FKG96_21090.
- UMP <=> Uridine. dUTP + Uridine <=> dUDP + UMP (R02332). Catalysed by uridine kinase: FKG96_21090.
- Riboflavin <=> FMN. FMN + H2O <=> Riboflavin + Orthophosphate (R00548, EC 3.1.3.102). Catalysed by FMN hydrolase / 5-amino-6-(5-phospho-D-ribitylamino)uracil phosphatase: FKG96_10845.
- Thiamin diphosphate <=> Thiamin monophosphate. Thiamin diphosphate + H2O <=> Thiamin monophosphate + Orthophosphate (R00615, EC 3.6.1.-). Catalysed by ribosome biogenesis GTPase / thiamine phosphate phosphatase: rsgA.
- Thiamin diphosphate <=> Thiamin triphosphate. Thiamin diphosphate + ADP <=> Thiamin triphosphate + AMP (R11319, EC 2.7.4.3). Catalysed by adenylate kinase: FKG96_24310.
- 1-Phosphatidyl-D-myo-inositol <=> Inositol 1-phosphate. 1-Phosphatidyl-D-myo-inositol + H2O <=> Inositol 1-phosphate + 1,2-Diacyl-sn-glycerol (R03332, EC 3.1.4.3). Catalysed by phospholipase C: FKG96_00145, FKG96_05785.
- Inositol 1-phosphate <=> myo-Inositol. Inositol 1-phosphate + H2O <=> myo-Inositol + Orthophosphate (R01185, EC 3.1.3.25). Catalysed by myo-inositol-1(or 4)-monophosphatase: FKG96_15350.
- Menaquinone <=> Menaquinol. Menaquinone + H+ + NADH <=> Menaquinol + NAD+ (R02964, EC 1.6.5.2). Catalysed by NAD(P)H dehydrogenase (quinone): FKG96_01850, FKG96_19080; NAD(P)H dehydrogenase (quinone): FKG96_18040, FKG96_18430.
- 2-Polyprenyl-6-methoxy-1,4-benzoquinone <=> 2-Polyprenyl-3-methyl-6-methoxy-1,4-benzoquinone. 2-Polyprenyl-6-methoxy-1,4-benzoquinone + S-Adenosyl-L-methionine <=> 2-Polyprenyl-3-methyl-6-methoxy-1,4-benzoquinone + S-Adenosyl-L-homocysteine (R08774). Catalysed by demethylmenaquinone methyltransferase / 2-methoxy-6-polyprenyl-1,4-benzoquinol methylase: ubiE.
- Links Ubiquinol and Ubiquinone. 2 Ubiquinol + Oxygen + 4 H+ <=> 2 Ubiquinone + 2 H2O + 4 H+ (R11325, EC 7.1.1.7). Catalysed by cytochrome bd ubiquinol oxidase subunit I: FKG96_02845; cytochrome bd ubiquinol oxidase subunit II: FKG96_02850.
- meso-2,6-Diaminoheptanedioate <=> UDP-N-acetylmuramoyl-L-alanyl-gamma-D-glutamyl-meso-2,6-diaminopimelate. ATP + UDP-N-acetylmuramoyl-L-alanyl-D-glutamate + meso-2,6-Diaminoheptanedioate <=> ADP + Orthophosphate + UDP-N-acetylmuramoyl-L-alanyl-gamma-D-glutamyl-meso-2,6-diaminopimelate (R02788, EC 6.3.2.13). Catalysed by UDP-N-acetylmuramoyl-L-alanyl-D-glutamate--2,6-diaminopimelate ligase: FKG96_24240.
- UDP-N-acetylmuramoyl-L-alanyl-gamma-D-glutamyl-meso-2,6-diaminopimelate <=> UDP-N-acetylmuramoyl-L-alanyl-D-glutamyl-6-carboxy-L-lysyl-D-alanyl-D-alanine. ATP + UDP-N-acetylmuramoyl-L-alanyl-gamma-D-glutamyl-meso-2,6-diaminopimelate + D-Alanyl-D-alanine <=> ADP + Orthophosphate + UDP-N-acetylmuramoyl-L-alanyl-D-glutamyl-6-carboxy-L-lysyl-D-alanyl-D-alanine (R04617, EC 6.3.2.10). Catalysed by Alr-MurF fusion protein: FKG96_21150; UDP-N-acetylmuramoyl-tripeptide--D-alanyl-D-alanine ligase: FKG96_03705.
- UDP-N-acetylmuramoyl-L-alanyl-D-glutamyl-6-carboxy-L-lysyl-D-alanyl-D-alanine <=> Undecaprenyl-diphospho-N-acetylmuramoyl-L-alanyl-D-glutamyl-meso-2,6-diaminopimeloyl-D-alanyl-D-alanine. UDP-N-acetylmuramoyl-L-alanyl-D-glutamyl-6-carboxy-L-lysyl-D-alanyl-D-alanine + di-trans,poly-cis-Undecaprenyl phosphate <=> UMP + Undecaprenyl-diphospho-N-acetylmuramoyl-L-alanyl-D-glutamyl-meso-2,6-diaminopimeloyl-D-alanyl-D-alanine (R05630, EC 2.7.8.13). Catalysed by phospho-N-acetylmuramoyl-pentapeptide-transferase: FKG96_24235.
- Undecaprenyl-diphospho-N-acetylmuramoyl-L-alanyl-D-glutamyl-meso-2,6-diaminopimeloyl-D-alanyl-D-alanine <=> Undecaprenyl-diphospho-N-acetylmuramoyl-(N-acetylglucosamine)-L-alanyl-D-glutamyl-meso-2,6-diaminopimeloyl-D-alanyl-D-alanine. Undecaprenyl-diphospho-N-acetylmuramoyl-L-alanyl-D-glutamyl-meso-2,6-diaminopimeloyl-D-alanyl-D-alanine + UDP-N-acetyl-alpha-D-glucosamine <=> Undecaprenyl-diphospho-N-acetylmuramoyl-(N-acetylglucosamine)-L-alanyl-D-glutamyl-meso-2,6-diaminopimeloyl-D-alanyl-D-alanine + UDP (R05032, EC 2.4.1.227). Catalysed by UDP-N-acetylglucosamine--N-acetylmuramyl-(pentapeptide) pyrophosphoryl-undecaprenol N-acetylglucosamine transferase: murG (FKG96_24220).
- Sucrose <=> D-Glucose + D-Fructose. Sucrose + H2O <=> D-Fructose + D-Glucose (R00801, EC 3.2.1.20). Catalysed by alpha-glucosidase: FKG96_06865, FKG96_16245, FKG96_23265.
- alpha,alpha-Trehalose <=> D-Glucose. alpha,alpha-Trehalose + H2O <=> 2 D-Glucose (R00010, EC 3.2.1.28). Catalysed by alpha,alpha-trehalase: treF (FKG96_03205).
- UDP-glucose <=> alpha,alpha'-Trehalose 6-phosphate. UDP-glucose + alpha-D-Glucose 6-phosphate <=> UDP + alpha,alpha'-Trehalose 6-phosphate (R02737, EC 2.4.1.15). Catalysed by trehalose 6-phosphate synthase/phosphatase: FKG96_03565.
- alpha,alpha'-Trehalose 6-phosphate <=> alpha,alpha-Trehalose. alpha,alpha'-Trehalose 6-phosphate + H2O <=> alpha,alpha-Trehalose + Orthophosphate (R02778, EC 3.1.3.12). Catalysed by trehalose 6-phosphate synthase/phosphatase: FKG96_03565.
- Cellobiose <=> D-Glucose. Cellobiose + H2O <=> 2 D-Glucose (R00306, EC 3.2.1.21). Catalysed by beta-glucosidase: bglX, FKG96_13475; beta-glucosidase: FKG96_16900.
- Cellulose <=> Cellodextrin. Cellulose + H2O <=> Cellulose + Cellodextrin (R11307, EC 3.2.1.4). Catalysed by endoglucanase: FKG96_10630, FKG96_20420.
- Cellodextrin <=> Cellobiose. Cellodextrin + (n-2) H2O <=> (n-2) D-Glucose + Cellobiose (R02887, EC 3.2.1.21). Catalysed by beta-glucosidase: bglX, FKG96_13475; beta-glucosidase: FKG96_16900.
- Cellodextrin <=> Cellobiose (R11308, EC 3.2.1.4). Catalysed by endoglucanase: FKG96_10630, FKG96_20420.
- beta-D-Glucoside <=> D-Glucose. beta-D-Glucoside + H2O <=> D-Glucose + ROH (R03527, EC 3.2.1.21). Catalysed by beta-glucosidase: bglX, FKG96_13475; beta-glucosidase: FKG96_16900.
- L-Arabinose <=> L-Ribulose (R01761, EC 5.3.1.4). Catalysed by L-arabinose isomerase: araA (FKG96_02110).
- O-Succinyl-L-homoserine <=> L-Homocysteine. O-Succinyl-L-homoserine + Hydrogen sulfide <=> L-Homocysteine + Succinate (R01288, EC 2.5.1.-). Catalysed by O-succinylhomoserine sulfhydrylase: FKG96_26265.
- 3-Hydroxyanthranilate <=> Cinnavalininate. 2 3-Hydroxyanthranilate + 4 Oxygen <=> Cinnavalininate + 2 Superoxide + 2 Hydrogen peroxide + 2 H+ (R02670, EC 1.11.1.21, 1.11.1.6). Catalysed by catalase: FKG96_04610, FKG96_22065, FKG96_22955; catalase-peroxidase: katG.
- Nicotinate D-ribonucleotide <=> Nicotinate. Nicotinate D-ribonucleotide + Diphosphate + ADP + Orthophosphate <=> Nicotinate + 5-Phospho-alpha-D-ribose 1-diphosphate + ATP + H2O + H+ (R01724, EC 6.3.4.21). Catalysed by nicotinate phosphoribosyltransferase: pncB (FKG96_13125).
- Nicotinate <=> Nicotinamide. Nicotinamide + H2O <=> Nicotinate + Ammonia (R01268, EC 3.5.1.19). Catalysed by nicotinamidase/pyrazinamidase: pncA (FKG96_07810).
- Nicotinate D-ribonucleotide <=> Nicotinate D-ribonucleoside. Nicotinate D-ribonucleotide + H2O <=> Nicotinate D-ribonucleoside + Orthophosphate (R03346, EC 3.1.3.5). Catalysed by 5'-nucleotidase: FKG96_14830; 5'/3'-nucleotidase: surE.
- Nicotinate D-ribonucleoside <=> Nicotinate. Nicotinate D-ribonucleoside + Orthophosphate <=> Nicotinate + alpha-D-Ribose 1-phosphate + H+ (R02295, EC 2.4.2.1). Catalysed by purine-nucleoside phosphorylase: FKG96_25320.
- NAD+ <=> NADP+. ATP + NAD+ <=> ADP + NADP+ (R00104, EC 2.7.1.23). Catalysed by NAD+ kinase: FKG96_23590.
- NAD+ <=> Nicotinamide. NAD+ + Histone N6-acetyl-L-lysine + H2O <=> Nicotinamide + Histone-L-lysine + O-Acetyl-ADP-ribose + H+ (R10633, EC 2.3.1.286). Catalysed by NAD-dependent protein deacetylase/lipoamidase: FKG96_14640.
- NAD+ <=> Nicotinamide. NAD+ + Protein N6-acetyl-L-lysine + H2O <=> Nicotinamide + Protein lysine + O-Acetyl-ADP-ribose + H+ (R10634, EC 2.3.1.286). Catalysed by NAD-dependent protein deacetylase/lipoamidase: FKG96_14640.
- dGDP <=> dGTP. dGTP + Pyruvate <=> dGDP + Phosphoenolpyruvate (R01858, EC 2.7.1.40). Catalysed by pyruvate kinase: pyk.
- dGDP <=> dGMP. ATP + dGMP <=> ADP + dGDP (R02090, EC 2.7.4.8). Catalysed by guanylate kinase: FKG96_04510.
- dCDP <=> dCMP. ATP + dCMP <=> ADP + dCDP (R01665, EC 2.7.4.25). Catalysed by CMP/dCMP kinase: FKG96_13485.
- 4-Methyl-2-oxopentanoate <=> L-Leucine. L-Leucine + H2O + NAD+ <=> 4-Methyl-2-oxopentanoate + Ammonia + NADH + H+ (R01088, EC 1.4.1.9). Catalysed by leucine dehydrogenase: FKG96_17180.
- L-Alanine <=> Pyruvate. L-Alanine + NAD+ + H2O <=> Pyruvate + Ammonia + NADH + H+ (R00396, EC 1.4.1.1). Catalysed by alanine dehydrogenase: FKG96_04625.
- L-Alanine <=> D-Alanine (R00401, EC 5.1.1.1). Catalysed by Alr-MurF fusion protein: FKG96_21150.
- 2,3-Dihydroxytoluene <=> 2-Hydroxy-6-keto-2,4-heptadienoate. 2,3-Dihydroxytoluene + Oxygen <=> 2-Hydroxy-6-keto-2,4-heptadienoate (R04089, EC 1.13.11.2). Catalysed by catechol 2,3-dioxygenase: FKG96_18500.
- L-Citrulline <=> L-Arginine. L-Arginine + H2O <=> L-Citrulline + Ammonia (R00552, EC 3.5.3.6). Catalysed by arginine deiminase: FKG96_12835.
- Indole <=> L-Tryptophan. L-Serine + Indole <=> L-Tryptophan + H2O (R00674, EC 4.2.1.20). Catalysed by tryptophan synthase alpha chain: FKG96_13315; tryptophan synthase beta chain: trpB.
- Pyridoxal phosphate <=> Pyridoxamine phosphate. Pyridoxamine phosphate + H2O + Oxygen <=> Pyridoxal phosphate + Ammonia + Hydrogen peroxide (R00277, EC 1.4.3.5). Catalysed by pyridoxamine 5'-phosphate oxidase: pdxH.
- D-Gluconic acid <=> D-Glucono-1,5-lactone. D-Glucono-1,5-lactone + H2O <=> D-Gluconic acid (R01519, EC 3.1.1.17). Catalysed by gluconolactonase: FKG96_03210, FKG96_17325.
- D-Glucono-1,5-lactone <=> beta-D-Glucose. beta-D-Glucose + NAD+ <=> D-Glucono-1,5-lactone + NADH + H+ (R01520, EC 1.1.1.47). Catalysed by glucose 1-dehydrogenase: FKG96_13690.
- D-Glucono-1,5-lactone <=> beta-D-Glucose. beta-D-Glucose + NADP+ <=> D-Glucono-1,5-lactone + NADPH + H+ (R01521, EC 1.1.1.47). Catalysed by glucose 1-dehydrogenase: FKG96_13690.
- D-Glucono-1,5-lactone <=> D-Glucose. D-Glucose + Ubiquinone <=> D-Glucono-1,5-lactone + Ubiquinol (R06620, EC 1.1.5.2). Catalysed by quinoprotein glucose dehydrogenase: FKG96_11250.
- D-Gluconic acid <=> 6-Phospho-D-gluconate. ATP + D-Gluconic acid <=> ADP + 6-Phospho-D-gluconate (R01737, EC 2.7.1.12). Catalysed by gluconokinase: FKG96_20680.
- 2-Dehydro-3-deoxy-D-gluconate <=> (4S)-4,6-Dihydroxy-2,5-dioxohexanoate. 2-Dehydro-3-deoxy-D-gluconate + NAD+ <=> (4S)-4,6-Dihydroxy-2,5-dioxohexanoate + NADH + H+ (R01542, EC 1.1.1.127). Catalysed by 2-dehydro-3-deoxy-D-gluconate 5-dehydrogenase: FKG96_00415.
- O-Phospho-L-serine <=> L-Cysteine. O-Phospho-L-serine + Hydrogen sulfide <=> L-Cysteine + Orthophosphate (R07274, EC 2.5.1.47). Catalysed by cysteine synthase: FKG96_20960.
- Thymidine <=> dTMP. ATP + Thymidine <=> ADP + dTMP (R01567, EC 2.7.1.21). Catalysed by thymidine kinase: FKG96_08870.
- dTTP <=> dTMP. dTTP + H2O <=> dTMP + Diphosphate (R11323, EC 3.6.1.-). Catalysed by nucleoside triphosphate pyrophosphatase: maf.
- Thymidine <=> dTMP. dTMP + H2O <=> Thymidine + Orthophosphate (R01569, EC 3.1.3.5). Catalysed by 5'-nucleotidase: FKG96_14830; 5'/3'-nucleotidase: surE.
- 7,8-Diaminononanoate <=> 8-Amino-7-(carboxyamino)nonanoate. 7,8-Diaminononanoate + CO2 <=> 8-Amino-7-(carboxyamino)nonanoate (R12933, EC 6.3.3.3). Catalysed by dethiobiotin synthetase: bioD.
- 3-Hydroxypimeloyl-CoA <=> 3-Oxopimeloyl-CoA. 3-Hydroxypimeloyl-CoA + NAD+ <=> 3-Oxopimeloyl-CoA + NADH + H+ (R05305, EC 1.1.1.35). Catalysed by 3-hydroxyacyl-CoA dehydrogenase: FKG96_24060.
- 3-Oxopimeloyl-CoA <=> Glutaryl-CoA. 3-Oxopimeloyl-CoA + CoA <=> Glutaryl-CoA + Acetyl-CoA (R05586, EC 2.3.1.16). Catalysed by acetyl-CoA acyltransferase: FKG96_24055.
- Biotin <=> Biotinyl-5'-AMP. ATP + Biotin <=> Diphosphate + Biotinyl-5'-AMP (R01074, EC 6.3.4.15). Catalysed by BirA family transcriptional regulator, biotin operon repressor / biotin---[acetyl-CoA-carboxylase] ligase: FKG96_02245.
- Biotinyl-5'-AMP <=> Holo-[carboxylase]. Biotinyl-5'-AMP + Apo-[carboxylase] <=> AMP + Holo-[carboxylase] (R05145, EC 6.3.4.15). Catalysed by BirA family transcriptional regulator, biotin operon repressor / biotin---[acetyl-CoA-carboxylase] ligase: FKG96_02245.
- HCO3- <=> CO2. HCO3- + H+ <=> CO2 + H2O (R10092, EC 4.2.1.1). Catalysed by carbonic anhydrase: FKG96_07550, FKG96_17010.
- alpha-Maltose 1-phosphate <=> Amylose. alpha-Maltose 1-phosphate + Amylose(n) <=> Orthophosphate + Amylose(n+2) (R09994, EC 2.4.99.16). Catalysed by starch synthase (maltosyl-transferring): FKG96_07945.
- Starch <=> Dextrin. Starch <=> Dextrin + Maltose (R02112, EC 3.2.1.1). Catalysed by maltose alpha-D-glucosyltransferase / alpha-amylase: treS (FKG96_07940), FKG96_16240.
- Maltodextrin <=> Maltose. Maltodextrin + H2O <=> Maltose (R11262, EC 3.2.1.1). Catalysed by maltose alpha-D-glucosyltransferase / alpha-amylase: treS, FKG96_16240.
- Maltose <=> D-Glucose. Maltose + H2O <=> 2 D-Glucose (R00028, EC 3.2.1.20). Catalysed by alpha-glucosidase: FKG96_06865, FKG96_16245, FKG96_23265.
- Maltose <=> alpha,alpha-Trehalose (R01557, EC 5.4.99.16). Catalysed by maltose alpha-D-glucosyltransferase / alpha-amylase: treS, FKG96_16240.
- 4a-Hydroxytetrahydrobiopterin <=> Dihydrobiopterin. 4a-Hydroxytetrahydrobiopterin <=> Dihydrobiopterin + H2O (R04734, EC 4.2.1.96). Catalysed by 4a-hydroxytetrahydrobiopterin dehydratase: FKG96_11545.
- Tetrahydrobiopterin <=> 7,8-Dihydrobiopterin. Tetrahydrobiopterin + NADP+ <=> 7,8-Dihydrobiopterin + NADPH + H+ (R11765, EC 1.5.1.3). Catalysed by dihydrofolate reductase: FKG96_12665.
- O-Acetyl-L-serine <=> S-Sulfo-L-cysteine. O-Acetyl-L-serine + Thiosulfate <=> S-Sulfo-L-cysteine + Acetate (R03132, EC 2.5.1.144). Catalysed by S-sulfo-L-cysteine synthase (O-acetyl-L-serine-dependent): cysM (FKG96_17745).
- Naringenin 7-O-beta-D-glucoside <=> Naringin. Naringin + H2O <=> Naringenin 7-O-beta-D-glucoside + beta-L-Rhamnose (R13064, EC 3.2.1.40). Catalysed by alpha-L-rhamnosidase: FKG96_08590, FKG96_08625, FKG96_08690, FKG96_25735, FKG96_25740, FKG96_25845.
- Naringenin <=> Naringenin 7-O-beta-D-glucoside. Naringenin 7-O-beta-D-glucoside + H2O <=> Naringenin + beta-D-Glucose (R13081, EC 3.2.1.21). Catalysed by beta-glucosidase: bglX, FKG96_13475; beta-glucosidase: FKG96_16900.
- N-Acetylneuraminate <=> N-Acetyl-D-mannosamine. N-Acetylneuraminate <=> N-Acetyl-D-mannosamine + Pyruvate (R01811, EC 4.1.3.3). Catalysed by N-acetylneuraminate lyase: FKG96_20865.
- (S)-4-Hydroxymandelonitrile <=> Dhurrin. Dhurrin + H2O <=> (S)-4-Hydroxymandelonitrile + beta-D-Glucose (R10035, EC 3.2.1.21). Catalysed by beta-glucosidase: bglX, FKG96_13475; beta-glucosidase: FKG96_16900.
- 3-Dehydrosphinganine <=> Oxidized ceramide. 3-Dehydrosphinganine + Acyl-CoA <=> Oxidized ceramide + CoA (R13552, EC 2.3.1.-). Catalysed by bacterial ceramide synthase: FKG96_12935.
- N-Acylsphingosine <=> Glucosylceramide. Glucosylceramide + H2O <=> D-Glucose + N-Acylsphingosine (R01498, EC 3.2.1.45). Catalysed by glucosylceramidase: FKG96_08795.
- Galactosylceramide <=> GM4. Galactosylceramide + N-Acetylneuraminate <=> GM4 + H2O (R04018, EC 3.2.1.18). Catalysed by sialidase-1: FKG96_20870, FKG96_20880, FKG96_23440.
- Reduced FMN <=> Prenylated FMNH2. Dimethylallyl phosphate + Reduced FMN <=> Prenylated FMNH2 + Orthophosphate (R11225, EC 2.5.1.129). Catalysed by flavin prenyltransferase: FKG96_23160.
- L-Ribulose 5-phosphate <=> L-Ribulose. ATP + L-Ribulose <=> ADP + L-Ribulose 5-phosphate (R02439, EC 2.7.1.16). Catalysed by L-ribulokinase: FKG96_02100, FKG96_26525.
- Molybdoenzyme molybdenum cofactor <=> Guanylyl molybdenum cofactor. Molybdoenzyme molybdenum cofactor + GTP <=> Guanylyl molybdenum cofactor + Diphosphate (R11581, EC 2.7.7.77). Catalysed by molybdenum cofactor guanylyltransferase: FKG96_10820.
- Molybdoenzyme molybdenum cofactor <=> Cytidylyl molybdenum cofactor. Molybdoenzyme molybdenum cofactor + CTP <=> Cytidylyl molybdenum cofactor + Diphosphate (R11582, EC 2.7.7.76). Catalysed by molybdenum cofactor cytidylyltransferase: FKG96_15930.
- 5-Oxoproline <=> L-Glutamate. ATP + 5-Oxoproline + 2 H2O <=> ADP + Orthophosphate + L-Glutamate (R00251, EC 3.5.2.9). Catalysed by 5-oxoprolinase (ATP-hydrolysing) subunit A: pxpA (FKG96_10960).
- Propanoate <=> Propanoyl-CoA. ATP + Propanoate + CoA <=> AMP + Diphosphate + Propanoyl-CoA (R00925, EC 6.2.1.1). Catalysed by acetyl-CoA synthetase: acs.
- D-Tagatose 6-phosphate <=> D-Tagatose 1,6-bisphosphate. D-Tagatose 6-phosphate + ATP <=> D-Tagatose 1,6-bisphosphate + ADP (R03236, EC 2.7.1.11). Catalysed by 6-phosphofructokinase 1: pfkA; 6-phosphofructokinase 2: FKG96_18165.
- D-Tagatose 6-phosphate <=> D-Tagatose 1,6-bisphosphate. CTP + D-Tagatose 6-phosphate <=> CDP + D-Tagatose 1,6-bisphosphate (R03237, EC 2.7.1.11). Catalysed by 6-phosphofructokinase 1: pfkA; 6-phosphofructokinase 2: FKG96_18165.
- D-Tagatose 6-phosphate <=> D-Tagatose 1,6-bisphosphate. UTP + D-Tagatose 6-phosphate <=> UDP + D-Tagatose 1,6-bisphosphate (R03238, EC 2.7.1.11). Catalysed by 6-phosphofructokinase 1: pfkA; 6-phosphofructokinase 2: FKG96_18165.
- D-Tagatose 6-phosphate <=> D-Tagatose 1,6-bisphosphate. ITP + D-Tagatose 6-phosphate <=> IDP + D-Tagatose 1,6-bisphosphate (R03239, EC 2.7.1.11). Catalysed by 6-phosphofructokinase 1: pfkA; 6-phosphofructokinase 2: FKG96_18165.
- myo-Inositol 4-phosphate <=> myo-Inositol. myo-Inositol 4-phosphate + H2O <=> myo-Inositol + Orthophosphate (R01186, EC 3.1.3.25). Catalysed by myo-inositol-1(or 4)-monophosphatase: FKG96_15350.
- Agmatine <=> N-Carbamoylputrescine. Agmatine + H2O <=> N-Carbamoylputrescine + Ammonia (R01416, EC 3.5.3.12). Catalysed by agmatine deiminase: FKG96_25235.
- N-Carbamoylputrescine <=> Putrescine. N-Carbamoylputrescine + H2O <=> Putrescine + CO2 + Ammonia (R01152, EC 3.5.1.53). Catalysed by N-carbamoylputrescine amidase: FKG96_25230.
- 3,4-Dihydroxymandelaldehyde <=> 3,4-Dihydroxyphenylethyleneglycol. 3,4-Dihydroxyphenylethyleneglycol + NAD+ <=> 3,4-Dihydroxymandelaldehyde + NADH + H+ (R04880, EC 1.1.1.1). Catalysed by alcohol dehydrogenase, propanol-preferring: adhP.
- L-Glutamate 5-semialdehyde <=> L-Glutamate. L-Glutamate 5-semialdehyde + NAD+ + H2O <=> L-Glutamate + NADH + H+ (R00245, EC 1.2.1.88). Catalysed by 1-pyrroline-5-carboxylate dehydrogenase: pruA.
- 3'-Phosphoadenylyl sulfate <=> Adenylyl sulfate. 3'-Phosphoadenylyl sulfate + H2O <=> Adenylyl sulfate + Orthophosphate (R00508, EC 3.1.3.7). Catalysed by bifunctional oligoribonuclease and PAP phosphatase NrnA: FKG96_03155.
- Parapyruvate <=> Pyruvate. Parapyruvate <=> 2 Pyruvate (R00008, EC 4.1.3.17). Catalysed by 4-hydroxy-4-methyl-2-oxoglutarate aldolase: FKG96_11275.
- D-Galactose <=> D-Tagatose (R13545, EC 5.3.1.4). Catalysed by L-arabinose isomerase: araA.
- Arabinan <=> L-Arabinose. Arabinan + H2O <=> Arabinan + L-Arabinose (R01762, EC 3.2.1.55). Catalysed by alpha-L-arabinofuranosidase: FKG96_02075, FKG96_02080; arabinoxylan arabinofuranohydrolase: FKG96_17925.
- Lactose <=> alpha-D-Glucose + D-Galactose. Lactose + H2O <=> alpha-D-Glucose + D-Galactose (R01678, EC 3.2.1.23). Catalysed by beta-galactosidase: FKG96_05715, FKG96_06765, FKG96_08535, FKG96_08635, FKG96_08695, FKG96_11730, FKG96_20740.
- Raffinose <=> Sucrose. Raffinose + H2O <=> D-Galactose + Sucrose (R01103, EC 3.2.1.22). Catalysed by alpha-galactosidase: FKG96_17465, FKG96_18785.
- Melibiose <=> D-Glucose. Melibiose + H2O <=> D-Galactose + D-Glucose (R01101, EC 3.2.1.22). Catalysed by alpha-galactosidase: FKG96_17465, FKG96_18785.
- D-Gal alpha 1->6D-Gal alpha 1->6D-Glucose <=> D-Galactose. D-Gal alpha 1->6D-Gal alpha 1->6D-Glucose + H2O <=> D-Galactose + Melibiose (R05549, EC 3.2.1.22). Catalysed by alpha-galactosidase: FKG96_17465, FKG96_18785.
- Raffinose <=> Stachyose. Stachyose + H2O <=> Raffinose + D-Galactose (R03634, EC 3.2.1.22). Catalysed by alpha-galactosidase: FKG96_17465, FKG96_18785.
